Glycolysis / Gluconeogenesis in Escherichia coli LF82
Subsystem of Path2Models BMID000000142365, a genome-scale metabolic model of Escherichia coli LF82. It holds 47 reactions and 93 genes.
The model assigns no subsystems; reactions are grouped by the KEGG pathway of their KEGG reaction, so a group may be only a fragment of its pathway. Arrows are two-way because the pipeline did not curate directions.

reaction | equation | compartment | EC | gene rule | PMID
MNXR2184_i: D-fructose-1,6-bisphosphate D-glyceraldehyde-3-phosphate-lyase (glycerone-phosphate-forming) | D-fructofuranose 1,6-bisphosphate(4-) <=> D-glyceraldehyde 3-phosphate + glycerone phosphate | intracellular | 4.1.2.13 | LF82_0623 or LF82_566 or LF82_567 or MetaCyc_GJE3_3532_MONOMER or MetaCyc_GJE3_3712_MONOMER or MetaCyc_GJE3_3713_MONOMER | -
MNXR2549_i: D-glyceraldehyde-3-phosphate:NAD+ oxidoreductase (phosphorylating) | H(+) + NADH(2-) + 3-phosphonato-D-glyceroyl phosphate(4-) <=> D-glyceraldehyde 3-phosphate + NAD(+) + phosphate | intracellular | 1.2.1.12, 1.2.1.13, 1.2.1.59 | LF82_0801 or LF82_0802 or MetaCyc_GJE3_1771_MONOMER | -
MNXR5115_i: D-glyceraldehyde-3-phosphate aldose-ketose-isomerase | glycerone phosphate <=> D-glyceraldehyde 3-phosphate | intracellular | 5.3.1.1 | LF82_2292 or MetaCyc_GJE3_3996_MONOMER | -
MNXR2550_i: D-glyceraldehyde-3-phosphate:NADP+ oxidoreductase (phosphorylating) | H(+) + 3-phosphonato-D-glyceroyl phosphate(4-) + NADPH <=> NADP(+) + D-glyceraldehyde 3-phosphate + phosphate | intracellular | 1.2.1.13, 1.2.1.59 | LF82_0801 or LF82_0802 or MetaCyc_GJE3_1397_MONOMER or MetaCyc_GJE3_1771_MONOMER | -
MNXR6972_i: D-glyceraldehyde 3-phosphate:NADP+ oxidoreductase | H2O + NADP(+) + D-glyceraldehyde 3-phosphate <=> 2 H(+) + 3-phospho-D-glycerate + NADPH | intracellular | 1.2.1.9 | MetaCyc_GJE3_1397_MONOMER | -
MNXR4195_i: 2-Phospho-D-glycerate 2,3-phosphomutase | 3-phospho-D-glycerate <=> 2-phospho-D-glycerate | intracellular | 5.4.2.1, 5.4.2.4 | LF82_0916 or LF82_0917 or LF82_3719 or MetaCyc_GJE3_4540_MONOMER | -
MNXR1898_i: 2-phospho-D-glycerate hydro-lyase (phosphoenolpyruvate-forming) | H2O + phosphoenolpyruvate <=> 2-phospho-D-glycerate | intracellular | 4.2.1.11 | LF82_0562 or MetaCyc_GJE3_2776_MONOMER | -
MNXR4189_i: ATP:3-phospho-D-glycerate 1-phosphotransferase | 3-phosphonato-D-glyceroyl phosphate(4-) + ADP <=> 3-phospho-D-glycerate + ATP | intracellular | 2.7.2.3 | LF82_1630 or MetaCyc_GJE3_2932_MONOMER | -
MNXR649_i: Ethanol:NADP+ oxidoreductase | H(+) + NADPH + acetaldehyde <=> ethanol + NADP(+) | intracellular | 1.1.1.1, 1.1.1.184, 1.1.1.191, 1.1.1.2, 1.1.1.21, 1.1.1.215, 1.1.1.263, 1.1.1.265, 1.1.1.283, 1.1.1.71, 1.1.1.72, 1.1.1.79, 1.1.1.91 | LF82_0035 or LF82_0036 or LF82_0585 or LF82_0737 or LF82_3344 | -
MNXR648_i: ethanol:NAD+ oxidoreductase | H(+) + NADH(2-) + acetaldehyde <=> ethanol + NAD(+) | intracellular | 1.1.1.1, 1.1.1.6, 1.1.1.71, 1.1.1.78 | LF82_0035 or LF82_0036 or LF82_0737 or LF82_3344 or LF82_0585 or MetaCyc_GJE3_1458_MONOMER | -
MNXR59803_i: ethanol:cytochrome c oxidoreductase | 2 H(+) + 2 ferrocytochrome c + acetaldehyde <=> 2 ferricytochrome c + ethanol | intracellular | 1.1.2.8 | LF82_0035 or LF82_0036 or LF82_0585 or LF82_0737 or LF82_3344 | -
MNXR61040_i: ethanol:cytochrome c oxidoreductase | 2 H(+) + 2 a reduced cytochrome cL + acetaldehyde <=> ethanol + 2 Cytochrome cL | intracellular | 1.1.2.7 | LF82_0035 or LF82_0036 or LF82_0585 or LF82_0737 or LF82_3344 | -
MNXR3215_i: (S)-Lactate:NAD+ oxidoreductase | H(+) + NADH(2-) + pyruvate <=> (S)-lactate + NAD(+) | intracellular | 1.1.1.27 | LF82_646 or LF82_1207 or MetaCyc_GJE3_4151_MONOMER | -
MNXR60456_i: enzyme N6-(dihydrolipoyl)lysine:NAD+ oxidoreductase | H(+) + NADH(2-) + Enzyme N6-(lipoyl)lysine <=> dihydrolipoylprotein + NAD(+) | intracellular | 1.8.1.4 | LF82_1218 or LF82_642 or LF82_2195 or LF82_2196 or LF82_640 or LF82_641 or LF82_0014 or LF82_0015 | -
MNXR15075_i: acetyl-CoA:enzyme N6-(dihydrolipoyl)lysine S-acetyltransferase | dihydrolipoylprotein + acetyl-CoA(4-) <=> CoA + [Dihydrolipoyllysine-residue acetyltransferase] S-acetyldihydrolipoyllysine | intracellular | 2.3.1.12 | LF82_0015 or LF82_0014 or LF82_1218 or LF82_642 | -
MNXR59470_i: R03270 | H(+) + [Dihydrolipoyllysine-residue acetyltransferase] S-acetyldihydrolipoyllysine + Thiamine diphosphate <=> 2-Hydroxyethyl-ThPP + Enzyme N6-(lipoyl)lysine | intracellular | 1.2.4.1 | LF82_0014 or LF82_0015 or LF82_1218 or LF82_642 | -
MNXR59103_i: pyruvate:thiamin diphosphate acetaldehydetransferase (decarboxylating) | H(+) + H(+) + pyruvate + Thiamine diphosphate <=> CO(2) + 2-Hydroxyethyl-ThPP | intracellular | 1.2.4.1, 2.2.1.6, 4.1.1.1 | LF82_0014 or LF82_1102 or LF82_1106 or LF82_1107 or LF82_1108 or LF82_1109 or LF82_1110 or LF82_0015 or LF82_1218 or LF82_642 or MetaCyc_GJE3_117_MONOMER | -
MNXR4383_i: ATP:oxaloacetate carboxy-lyase (transphosphorylating;phosphoenolpyruvate-forming) | CO(2) + ADP + phosphoenolpyruvate <=> ATP + oxaloacetate | intracellular | 4.1.1.49 | LF82_1601 or LF82_1696 or MetaCyc_GJE3_3442_MONOMER or MetaCyc_GJE3_4037_MONOMER | -
MNXR55831_i: GTP:oxaloacetate carboxy-lyase (adding GTP;phosphoenolpyruvate-forming) | H(+) + oxaloacetate + GTP <=> CO(2) + GDP(2-) + phosphoenolpyruvate | intracellular | 4.1.1.32 | LF82_1601 or LF82_1696 or MetaCyc_GJE3_4037_MONOMER | -
MNXR56605_i: pyruvate:ferredoxin 2-oxidoreductase (CoA-acetylating) | H(+) + CO(2) + reduced ferredoxin + acetyl-CoA(4-) <=> CoA + oxidized ferredoxin + pyruvate | intracellular | 1.2.7.-, 1.2.7.1 | LF82_0014 or LF82_0015 or LF82_1218 or LF82_1622 or LF82_1624 or LF82_2234 or LF82_2650 or LF82_642 or LF82_2789 | -
MNXR4545_i: ATP:pyruvate 2-O-phosphotransferase | pyruvate + ATP <=> H(+) + ADP + phosphoenolpyruvate | intracellular | 2.7.1.40 | LF82_1789 or LF82_1790 or LF82_1474 or LF82_1709 or MetaCyc_GJE3_1670_MONOMER or MetaCyc_GJE3_1848_MONOMER | -
MNXR57656_i: ITP:oxaloacetate carboxy-lyase (adding ITP; phosphoenolpyruvate-forming) | H(+) + CO(2) + phosphoenolpyruvate + IDP <=> ITP(3-) + oxaloacetate | intracellular | 4.1.1.32, 4.1.1.49 | LF82_1601 or LF82_1696 | -
MNXR657_i: Acetaldehyde:NAD+ oxidoreductase | H2O + acetaldehyde + NAD(+) <=> 2 H(+) + NADH(2-) + acetate | intracellular | 1.17.1.4, 1.2.1.18, 1.2.1.19, 1.2.1.21, 1.2.1.22, 1.2.1.24, 1.2.1.28, 1.2.1.3, 1.2.1.31, 1.2.1.32, 1.2.1.36, 1.2.1.39, 1.2.1.41, 1.2.1.46, 1.2.1.47, 1.2.1.48, 1.2.1.5, 1.2.1.69, 1.2.1.8, 1.5.1.12 | - | -
MNXR453_i: Acetate:CoA ligase (AMP-forming) | diphosphate(3-) + AMP + acetyl-CoA(4-) <=> CoA + acetate + ATP | intracellular | 6.2.1.1 | LF82_0030 or MetaCyc_GJE3_4171_MONOMER | -
MNXR9724_i: Acetate:CoA ligase (ADP-forming) | CoA + acetate + ATP <=> acetyl-CoA(4-) + ADP + phosphate | intracellular | 6.2.1.13 | LF82_0030 | -
MNXR39694_i: ATP:D-fructose-6-phosphate 1-phosphotransferase | H(+) + D-fructofuranose 1,6-bisphosphate(4-) + ADP <=> ATP + beta-D-fructofuranose 6-phosphate(2-) | intracellular | 2.7.1.11 | LF82_1619 or LF82_1620 or LF82_0625 or LF82_0874 or MetaCyc_GJE3_3993_MONOMER | -
MNXR39683_i: D-Fructose-1,6-bisphosphate 1-phosphohydrolase | H2O + D-fructofuranose 1,6-bisphosphate(4-) <=> beta-D-fructofuranose 6-phosphate(2-) + phosphate | intracellular | 3.1.3.11 | LF82_0625 or LF82_0874 or LF82_1619 or LF82_1620 or MetaCyc_GJE3_4002_MONOMER or MetaCyc_GJE3_4399_MONOMER | -
MNXR35757_i: alpha-D-Glucose 6-phosphate ketol-isomerase | beta-D-fructofuranose 6-phosphate(2-) <=> alpha-D-glucose 6-phosphate(2-) | intracellular | 5.3.1.9 | LF82_1629 or MetaCyc_GJE3_4118_MONOMER | -
MNXR15133_i: Protein-N(pai)-phosphohistidine:sugar N(pai)-phosphotransferase | 2 H(+) + alpha-D-glucose 6-phosphate(2-) + Protein histidine <=> D-glucopyranose + Protein N(pi)-phospho-L-histidine | intracellular | 2.7.1.69 | LF82_0357 or LF82_1267 or LF82_1768 or LF82_450 | -
MNXR15929_i: Protein-N(pai)-phosphohistidine:sugar N(pai)-phosphotransferase | 2 H(+) + arbutin 6-phosphate + Protein histidine <=> hydroquinone O-beta-D-glucopyranoside + Protein N(pi)-phospho-L-histidine | intracellular | 2.7.1.69 | LF82_0159 or LF82_0357 | -
MNXR59641_i: Protein-N(pai)-phosphohistidine:sugar N(pai)-phosphotransferase | 2 H(+) + salicin-6-phosphate + Protein histidine <=> salicin + Protein N(pi)-phospho-L-histidine | intracellular | 2.7.1.69 | LF82_0159 or LF82_0357 | -
MNXR34277_i: alpha-D-Glucose 1-phosphate 1,6-phosphomutase | alpha-D-glucose 6-phosphate(2-) <=> alpha-D-glucose 1-phosphate(2-) | intracellular | 5.4.2.10, 5.4.2.2, 5.4.2.5, 5.4.2.6, 5.4.2.8 | LF82_1632 or MetaCyc_GJE3_636_MONOMER | -
MNXR35543_i: alpha-D-glucose-1-phosphate phosphohydrolase | H2O + alpha-D-glucose 1-phosphate(2-) <=> phosphate + alpha-D-glucose | intracellular | 3.1.3.10 | LF82_0053 | -
MNXR6549_i: D-glucose 1-epimerase | beta-D-glucose <=> alpha-D-glucose | intracellular | 5.1.3.3 | LF82_0795 or MetaCyc_GJE3_690_MONOMER | -
MNXR14890_i: ATP:alpha-D-glucose 6-phosphotransferase | H(+) + alpha-D-glucose 6-phosphate(2-) + ADP <=> ATP + alpha-D-glucose | intracellular | 2.7.1.1, 2.7.1.2 | LF82_0842 | -
MNXR14892_i: alpha-D-Glucose 6-phosphate phosphohydrolase | H2O + alpha-D-glucose 6-phosphate(2-) <=> phosphate + alpha-D-glucose | intracellular | 3.1.3.9 | LF82_0842 | -
MNXR14977_i: Polyphosphate:D-glucose 6-phosphotransferase | an oligophosphate + alpha-D-glucose <=> an oligophosphate + alpha-D-glucose 6-phosphate(2-) | intracellular | 2.7.1.63 | LF82_0842 | -
MNXR14975_i: Polyphosphate:D-glucose 6-phosphotransferase | beta-D-glucose + an oligophosphate <=> an oligophosphate + beta-D-glucose 6-phosphate(2-) | intracellular | 2.7.1.63 | LF82_0842 | -
MNXR31472_i: D-glucose-6-phosphate aldose-ketose-isomerase | beta-D-fructofuranose 6-phosphate(2-) <=> beta-D-glucose 6-phosphate(2-) | intracellular | 5.3.1.9 | LF82_1629 or MetaCyc_GJE3_4118_MONOMER | -
MNXR5673_i: ATP:beta-D-glucose 6-phosphotransferase | H(+) + beta-D-glucose 6-phosphate(2-) + ADP <=> beta-D-glucose + ATP | intracellular | 2.7.1.1, 2.7.1.2 | LF82_0842 or MetaCyc_GJE3_2396_MONOMER | -
MNXR18585_i: ADP:D-glucose 6-phosphotransferase | H(+) + AMP + beta-D-glucose 6-phosphate(2-) <=> beta-D-glucose + ADP | intracellular | 2.7.1.147 | LF82_0842 | -
MNXR6501_i: alpha-D-Glucose 6-phosphate ketol-isomerase | alpha-D-glucose 6-phosphate(2-) <=> beta-D-glucose 6-phosphate(2-) | intracellular | 5.1.3.15, 5.3.1.9 | LF82_1629 or LF82_2905 | -
MNXR15930_i: Arbutin 6-phosphate glucohydrolase | H2O + arbutin 6-phosphate <=> hydroquinone + beta-D-glucose 6-phosphate(2-) | intracellular | 3.2.1.86 | LF82_0158 or LF82_0225 or LF82_0226 or LF82_0293 or LF82_253 or MetaCyc_GJE3_1503_MONOMER or MetaCyc_GJE3_1727_MONOMER or MetaCyc_GJE3_2714_MONOMER or MetaCyc_GJE3_2910_MONOMER or MetaCyc_GJE3_3781_MONOMER | -
MNXR54928_i: Salicin 6-phosphate glucohydrolase | H2O + salicin-6-phosphate <=> salicyl alcohol + beta-D-glucose 6-phosphate(2-) | intracellular | 3.2.1.86 | LF82_0158 or LF82_0225 or LF82_0226 or LF82_0293 or LF82_253 or MetaCyc_GJE3_1503_MONOMER or MetaCyc_GJE3_1727_MONOMER or MetaCyc_GJE3_2714_MONOMER or MetaCyc_GJE3_2910_MONOMER or MetaCyc_GJE3_3781_MONOMER | -
MNXR18584_i: ADP:D-glucose 6-phosphotransferase | H(+) + AMP + alpha-D-glucose 6-phosphate(2-) <=> ADP + alpha-D-glucose | intracellular | 2.7.1.147 | LF82_0842 | -
MNXR35545_i: D-Glucose-1-phosphate:D-glucose-1-phosphate 6-phosphotransferase | alpha-D-glucose 1,6-bisphosphate(4-) + alpha-D-glucose <=> 2 alpha-D-glucose 1-phosphate(2-) | intracellular | 2.7.1.41 | LF82_0053 | -
MNXR39702_i: ADP:D-fructose-6-phosphate 1-phosphotransferase | H(+) + AMP + D-fructofuranose 1,6-bisphosphate(4-) <=> ADP + beta-D-fructofuranose 6-phosphate(2-) | intracellular | 2.7.1.146 | LF82_0625 or LF82_0874 or LF82_1619 or LF82_1620 | -

Genes: LF82_0623, LF82_566, LF82_567, MetaCyc_GJE3_3532_MONOMER, MetaCyc_GJE3_3712_MONOMER, MetaCyc_GJE3_3713_MONOMER, LF82_0035, LF82_0036, LF82_0737, LF82_3344, LF82_0585, MetaCyc_GJE3_1458_MONOMER, LF82_0014, LF82_1102, LF82_1106, LF82_1107, LF82_1108, LF82_1109, LF82_1110, LF82_0015, LF82_1218, LF82_642, MetaCyc_GJE3_117_MONOMER, LF82_646, LF82_1207, MetaCyc_GJE3_4151_MONOMER, LF82_1789, LF82_1790, LF82_1474, LF82_1709, MetaCyc_GJE3_1670_MONOMER, MetaCyc_GJE3_1848_MONOMER, LF82_0562, MetaCyc_GJE3_2776_MONOMER, LF82_0916, LF82_0917, LF82_3719, MetaCyc_GJE3_4540_MONOMER, LF82_0801, LF82_0802, MetaCyc_GJE3_1771_MONOMER, LF82_2292, MetaCyc_GJE3_3996_MONOMER, LF82_1619, LF82_1620, LF82_0625, LF82_0874, MetaCyc_GJE3_3993_MONOMER, MetaCyc_GJE3_4002_MONOMER, MetaCyc_GJE3_4399_MONOMER, LF82_0357, LF82_1267, LF82_1768, LF82_450, LF82_1629, MetaCyc_GJE3_4118_MONOMER, LF82_1632, MetaCyc_GJE3_636_MONOMER, LF82_0842, MetaCyc_GJE3_2396_MONOMER, LF82_2905, LF82_0795, MetaCyc_GJE3_690_MONOMER, LF82_0053, LF82_2195, LF82_2196, LF82_640, LF82_641, LF82_1630, MetaCyc_GJE3_2932_MONOMER, LF82_0159, LF82_0158, LF82_0225, LF82_0226, LF82_0293, LF82_253, MetaCyc_GJE3_1503_MONOMER, MetaCyc_GJE3_1727_MONOMER, MetaCyc_GJE3_2714_MONOMER, MetaCyc_GJE3_2910_MONOMER, MetaCyc_GJE3_3781_MONOMER, LF82_1601, LF82_1696, MetaCyc_GJE3_3442_MONOMER, MetaCyc_GJE3_4037_MONOMER, LF82_0030, MetaCyc_GJE3_4171_MONOMER, MetaCyc_GJE3_1397_MONOMER, LF82_1622, LF82_1624, LF82_2234, LF82_2650, LF82_2789